Glycerophospholipid metabolism in Gardnerella vaginalis
Subsystem of 2702.492 (emmamglass/bacterialvaginosis_interactions), a genome-scale metabolic model of Gardnerella vaginalis. It holds 6 reactions and 5 genes.
The model file names no subsystems; reactions are grouped by the subsystem or pathway that their identifiers have in BiGG, VMH, KEGG or MetaCyc, so a group may be only a fragment of its pathway.
The model names genes by KEGG entries, such as gva:HMPREF0424_0805. These are probably homologs, not this organism's own genes.

1. CTP:phosphatidate cytidyltransferase, EC 2.7.7.41
   CTP + 1,2-diacyl-sn-glycerol 3-phosphate ⇌ PPi + CDP-diacylglycerol  (cytosol)
   Genes: gva:HMPREF0424_0805

2. Cdp-Diacylglycerol:Phosphatidylglycerol 3-Phosphatidyltransferase, EC 2.7.8.-
   CDP-diacylglycerol + Phosphatidylglycerol ⇌ Cardiolipin + CMP + H+  (cytosol)
   Genes: gva:HMPREF0424_0802

3. CDPdiacylglycerol:sn-glycerol-3-phosphate 3-phosphatidyltransferase, EC 2.7.8.5
   Glycerol-3-phosphate + CDP-diacylglycerol ⇌ Phosphatidylglycerophosphate + CMP + H+  (cytosol)
   Genes: gva:HMPREF0424_1023 or gva:HMPREF0424_0840

4. 1.1.1.8-RXN, EC 1.1.1.94
   NAD + Glycerol-3-phosphate ⇌ NADH + H+ + Glycerone-phosphate  (cytosol)
   Genes: gva:HMPREF0424_1234

5. Glycerol-3-Phosphate Dehydrogenase (Nad(P)+)-(Nadp), EC 1.1.1.94
   NADP + Glycerol-3-phosphate ⇌ NADPH + H+ + Glycerone-phosphate  (cytosol)
   Genes: gva:HMPREF0424_1234

6. CTP:sn-glycerol-3-phosphate cytidylyltransferase, EC 2.7.7.39
   CTP + Glycerol-3-phosphate ⇌ PPi + CDPglycerol  (cytosol)

Genes: gva:HMPREF0424_0802, gva:HMPREF0424_0805, gva:HMPREF0424_1023, gva:HMPREF0424_0840, gva:HMPREF0424_1234